Terpenoid backbone biosynthesis in Shigella flexneri 2a str 2457T
Subsystem of AGORA2 Shigella flexneri 2a str 2457T, a genome-scale metabolic model of Shigella flexneri 2a str 2457T, version 2.01. It holds 15 reactions and 9 genes.

reaction | equation | compartment | EC | gene rule | PMID
1-deoxy-D-xylulose 5-phosphate synthase | Glyceraldehyde 3-phosphate + H+ + Pyruvate => CO2 + 1-deoxy-D-xylulose 5-phosphate | cytosol | 4.1.3.37 | 198215.9.4594.peg | -
1-deoxy-D-xylulose reductoisomerase, reversible | 1-deoxy-D-xylulose 5-phosphate + H+ + NADPH <=> 2-C-methyl-D-erythritol 4-phosphate + NADP+ | cytosol | 1.1.1.267 | S_RS00860 | -
2-C-methyl-D-erythritol 4-phosphate cytidylyltransferase | 2-C-methyl-D-erythritol 4-phosphate + CTP + H+ => 4-(cytidine 5-diphospho)-2-C-methyl-D-erythritol + Diphosphate | cytosol | 2.7.7.60 | S_RS15480 | -
4-(cytidine 5-diphospho)-2-C-methyl-D-erythritol kinase | 4-(cytidine 5-diphospho)-2-C-methyl-D-erythritol + ATP => 2-phospho-4-(cytidine 5-diphospho)-2-C-methyl-D-erythritol + ADP + H+ | cytosol | 2.7.1.148 | S_RS06760 | -
2-C-methyl-D-erythritol 2,4-cyclodiphosphate synthase | 2-phospho-4-(cytidine 5-diphospho)-2-C-methyl-D-erythritol => 2-C-methyl-D-erythritol 2,4-cyclodiphosphate + CMP | cytosol | 4.6.1.12 | S_RS15475 | -
2C-methyl-D-erythritol 2,4 cyclodiphosphate dehydratase | 2-C-methyl-D-erythritol 2,4-cyclodiphosphate + NADH => 1-hydroxy-2-methyl-2-(E)-butenyl 4-diphosphate + H2O + NAD+ | cytosol | 1.17.7.1 | S_RS14340 | -
1-hydroxy-2-methyl-2-(E)-butenyl 4-diphosphate reductase (dmpp) | 1-hydroxy-2-methyl-2-(E)-butenyl 4-diphosphate + H+ + NADH => Dimethylallyl diphosphate + H2O + NAD+ | cytosol | 1.17.1.2 | S_RS00135 | -
4-hydroxy-3-methylbut-2-enyl diphosphate reductase (NADP), reversible | 1-hydroxy-2-methyl-2-(E)-butenyl 4-diphosphate + H+ + NADPH <=> Dimethylallyl diphosphate + H2O + NADP+ | cytosol | 1.17.1.2 | S_RS00135 | -
1-hydroxy-2-methyl-2-(E)-butenyl 4-diphosphate reductase (ipdp) | 1-hydroxy-2-methyl-2-(E)-butenyl 4-diphosphate + H+ + NADH => H2O + Isopentenyl diphosphate + NAD+ | cytosol | 1.17.1.2 | S_RS00135 | -
geranylgeranyltranstransferase | 2-trans,6-trans,10-trans-geranylgeranyl diphosphate(3-) + Isopentenyl diphosphate => all-trans-Pentaprenyl diphosphate + Diphosphate | cytosol | 2.5.1.81 | S_RS17905 | -
trans-pentaprenyltranstransferase | Isopentenyl diphosphate + all-trans-Pentaprenyl diphosphate => all-trans-Hexaprenyl diphosphate + Diphosphate | cytosol | 2.5.1.90 | S_RS17905 | -
trans-hexaprenyltranstransferase | all-trans-Hexaprenyl diphosphate + Isopentenyl diphosphate => all-trans-Heptaprenyl diphosphate + Diphosphate | cytosol | 2.5.1.30 | S_RS17905 | -
all-trans-Heptaprenyltransferase | all-trans-Heptaprenyl diphosphate + Isopentenyl diphosphate => all-trans-Octaprenyl diphosphate + Diphosphate | cytosol | 2.5.1.90 | S_RS17905 | -
isopentenyl-diphosphateNAD(P)+ oxidoreductase | 1-hydroxy-2-methyl-2-(E)-butenyl 4-diphosphate + H+ + NADPH => H2O + Isopentenyl diphosphate + NADP+ | cytosol | 1.17.1.2 | S_RS00135 | -
solanesyl-diphosphate:4-hydroxybenzoate nonaprenyltransferase | 4-hydroxybenzoate + all-trans-Nonaprenyl diphosphate; solanesyl diphosphate <=> Nonaprenyl-4-hydroxybenzoate + Diphosphate | cytosol | - | S_RS18540 | -